One subsystem of CP061848 (sDiegoMart/coralme), a genome-scale metabolic model of an organism or community that the file does not name: 4 reactions and 4 genes.
The model file names no subsystems; reactions are grouped by the subsystem or pathway that their identifiers have in BiGG, VMH, KEGG or MetaCyc, so a group may be only a fragment of its pathway.

- ATP + (R)-Glycerate → ADP + H+ + 3-Phospho-D-glycerate in the cytosol. Glycerate kinase (EC 2.7.1.31), encoded by G_PA14_50760.
- H+ + NADH + Glyoxylate → NAD+ + Glycolate in the cytosol. Glycolate dehydrogenase (NAD) (EC 1.1.1.26, 1.1.1.29, 1.1.1.79), encoded by G_PA14_61210.
- H+ + NADPH + Glyoxylate → NADP+ + Glycolate in the cytosol. Glycolate dehydrogenase (NADP) (EC 1.1.1.79, 1.1.1.81), encoded by G_PA14_45030.
- H+ + 2 Glyoxylate → CO2 + 2-Hydroxy-3-oxopropanoate in the cytosol. Glyoxalate carboligase (EC 4.1.1.47), encoded by G_PA14_45000.

Subsystem: Glyoxylate Metabolism